One subsystem of HOT1A3_DRAM_genome_annotated_KO_2023_05_03_10_00_30_gapfill_model_SEED_model (wosnat/HOT1A3-model), a genome-scale metabolic model of an organism or community that the file does not name: 6 reactions and 5 genes.
The model file names no subsystems; reactions are grouped by the subsystem or pathway that their identifiers have in BiGG, VMH, KEGG or MetaCyc, so a group may be only a fragment of its pathway.

1. sn-Glycero-3-phosphocholine glycerophosphohydrolase, EC 3.1.4.2, 3.1.4.46
   H2O + Glycerophosphocholine -> H+ + Glycerol-3-phosphate + Choline  (cytosol_0)
   Genes: ACZ81_RS05940 or ACZ81_RS02170

2. sn-Glycerol-3-phosphate:(acceptor) 2-oxidoreductase, EC 1.1.5.3, 1.1.99.5
   FAD + H+ + Glycerol-3-phosphate <-> Glycerone-phosphate + FADH2  (cytosol_0)
   Genes: ACZ81_RS01025

3. sn-Glycerol-3-phosphate:NADP+ 2-oxidoreductase, EC 1.1.1.94
   NADP + Glycerol-3-phosphate <-> NADPH + H+ + Glycerone-phosphate  (cytosol_0)
   Genes: ACZ81_RS02135

4. sn-Glycerol-3-phosphate:NAD+ 2-oxidoreductase, EC 1.1.1.8, 1.1.1.94
   NAD + Glycerol-3-phosphate <-> NADH + H+ + Glycerone-phosphate  (cytosol_0)
   Genes: ACZ81_RS02135

5. sn-Glycero-3-phosphoethanolamine glycerophosphohydrolase, EC 3.1.4.2, 3.1.4.46
   H2O + Glycerophosphoethanolamine -> H+ + Glycerol-3-phosphate + Aminoethanol  (cytosol_0)
   Genes: ACZ81_RS05940 or ACZ81_RS02170

6. Phsophatidyl-L-serine carboxy-lyase, EC 4.1.1.65
   H+ + ps_BS -> CO2 + Phosphatidylethanolamine  (cytosol_0)
   Genes: ACZ81_RS02180

Genes: ACZ81_RS01025, ACZ81_RS02135, ACZ81_RS05940, ACZ81_RS02170, ACZ81_RS02180

Subsystem: Glycerophospholipid metabolism